folate transformations I in Lancefieldella rimae ATCC 49626
Subsystem of Generated by homology with MetaCyc database (JunGeng/Microbiota-D3), a genome-scale metabolic model of Lancefieldella rimae ATCC 49626. It holds 4 reactions and 3 genes.

reaction | equation | compartment | EC | gene rule | PMID
formate--tetrahydrofolate ligase;formate:tetrahydrofolate ligase;formyltetrahydrofolate synthetase;formate:tetrahydropteroylpolyglutamate ligase;formate-tetrahydrofolate ligase | ATP + formate + H4PteGlun <=> ADP + FORMYL-THF-GLU-N + phosphate | system | 6.3.4.3 | ATORI0001_RS00235 | -
methenyl tetrahydrofolate cyclohydrolase;methenyltetrahydrofolate cyclohydrolase;5,10-methenyltetrahydrofolate 5-hydrolase (decyclizing);5,10-methenyl-tetrahydropteroyl-[gamma-Glu] 5-hydrolase (decyclizing) | 5-10-METHENYL-THF-GLU-N + H2O <=> FORMYL-THF-GLU-N + H+ | system | 3.5.4.9 | ATORI0001_RS00245 | -
5,10-methylenetetrahydrofolate reductase;methylene tetrahydrofolate reductase | (-)CH2H4folate + NADH + H+ => 5-METHYL-THF-GLU-N + NAD+ | system | 1.5.1.20 | ATORI0001_RS02415 | -
NADP-dependent methylene tetrahydrofolate dehydrogenase;NADP+-dependent methylenetetrahydrofolate dehydrogenase;NADP-dependent methylenetetrahydrofolate dehydrogenase;5,10-methylenetetrahydrofolate:NADP+ oxidoreductase | (-)CH2H4folate + NADP+ <=> 5-10-METHENYL-THF-GLU-N + NADPH | system | 1.5.1.5 | ATORI0001_RS00245 | -

Genes: ATORI0001_RS00235, ATORI0001_RS02415, ATORI0001_RS00245